Cardiolipin Biosynthesis CL(18:2(9Z,12Z)/16:0/18:2(9Z,12Z)/18:1(9Z)) (SMP0079468, PW080484)

Organism: Bos taurus
Category: Metabolic

Reactions
1. NADH + Dihydroxyacetone phosphate + Hydrogen Ion => NAD + Glycerol 3-phosphate; catalysed by Glycerol-3-phosphate dehydrogenase [NAD(+)], cytoplasmic (GPD1)
2. Linoleoyl-CoA + Glycerol 3-phosphate => Coenzyme A + LPA(18:2(9Z,12Z)/0:0); catalysed by Dihydroxyacetone phosphate acyltransferase (GNPAT)
3. Palmityl-CoA + LPA(18:2(9Z,12Z)/0:0) => Coenzyme A + PA(18:2(9Z,12Z)/16:0); catalysed by 1-acyl-sn-glycerol-3-phosphate acyltransferase delta (AGPAT4)
4. Transport: PA(18:2(9Z,12Z)/16:0) [Mitochondrial Outer Membrane] => PA(18:2(9Z,12Z)/16:0) [Mitochondrial Inner Membrane]
5. Cytidine triphosphate + PA(18:2(9Z,12Z)/16:0) => CDP-DG(18:2(9Z,12Z)/16:0) + Pyrophosphate; catalysed by Phosphatidate cytidylyltransferase 2 (CDS2); EC 2.7.7.41
6. CDP-DG(18:2(9Z,12Z)/16:0) + Glycerol 3-phosphate => Cytidine monophosphate + PGP(18:2(9Z,12Z)/16:0); catalysed by CDP-diacylglycerol--glycerol-3-phosphate 3-phosphatidyltransferase, mitochondrial (PGS1); EC 2.7.8.5
7. Water + PGP(18:2(9Z,12Z)/16:0) => PG(18:2(9Z,12Z)/16:0) + Phosphate; catalysed by Protein tyrosine phosphatase, mitochondrial 1 (PTPMT1)
8. CDP-DG(18:2(9Z,12Z)/18:1(9Z)) + PG(18:2(9Z,12Z)/16:0) => Cytidine monophosphate + CL(18:2(9Z,12Z)/16:0/18:2(9Z,12Z)/18:1(9Z)); catalysed by CRLS1 protein (CRLS1)

Linked pathways
Glycolysis via Dihydroxyacetone phosphate

Proteins
Glycerol-3-phosphate dehydrogenase [NAD(+)], cytoplasmic (GPD1, Q5EA88); Phosphatidate cytidylyltransferase 2 (CDS2, A0JNC1); Dihydroxyacetone phosphate acyltransferase (GNPAT, A4IF87); CDP-diacylglycerol--glycerol-3-phosphate 3-phosphatidyltransferase, mitochondrial (PGS1, Q2KJ28); CRLS1 protein (CRLS1, A5PJS7); Protein tyrosine phosphatase, mitochondrial 1 (PTPMT1, Q2NKZ7); 1-acyl-sn-glycerol-3-phosphate acyltransferase delta (AGPAT4, Q5E9R2)

Metabolites
CDP-DG(18:2(9Z,12Z)/16:0); CDP-DG(18:2(9Z,12Z)/18:1(9Z)); CL(18:2(9Z,12Z)/16:0/18:2(9Z,12Z)/18:1(9Z)); Coenzyme A; Cytidine monophosphate; Cytidine triphosphate; Dihydroxyacetone phosphate; Glycerol 3-phosphate; Hydrogen Ion; LPA(18:2(9Z,12Z)/0:0); Linoleoyl-CoA; NAD; NADH; PA(18:2(9Z,12Z)/16:0); PG(18:2(9Z,12Z)/16:0); PGP(18:2(9Z,12Z)/16:0); Palmityl-CoA; Phosphate; Pyrophosphate; Water

Description
Cardiolipin (CL) is an important component of the inner mitochondrial membrane where it constitutes about 20% of the total lipid composition. It is essential for the optimal function of numerous enzymes that are involved in mitochondrial energy metabolism. (Wikipedia) Cardiolipin biosynthesis occurs mainly in the mitochondria, but there also exists an alternative synthesis route for CDP-diacylglycerol that takes place in the endoplasmic reticulum. This second route may supplement this pathway. All membrane-localized enzymes are coloured dark green in the image. First, dihydroxyacetone phosphate (or glycerone phosphate) from glycolysis is used by the cytosolic enzyme glycerol-3-phosphate dehydrogenase [NAD(+)] to synthesize sn-glycerol 3-phosphate. Second, the mitochondrial outer membrane enzyme glycerol-3-phosphate acyltransferase esterifies an acyl-group to the sn-1 position of sn-glycerol 3-phosphate to form 1-acyl-sn-glycerol 3-phosphate (lysophosphatidic acid or LPA). Third, the enzyme 1-acyl-sn-glycerol-3-phosphate acyltransferase converts LPA into phosphatidic acid (PA or 1,2-diacyl-sn-glycerol 3-phosphate) by esterifying an acyl-group to the sn-2 position of the glycerol backbone. PA is then transferred to the inner mitochondrial membrane to continue cardiolipin synthesis. Fourth, magnesium-dependent phosphatidate cytidylyltransferase catalyzes the conversion of PA into CDP-diacylglycerol. Fifth, CDP-diacylglycerol--glycerol-3-phosphate 3-phosphatidyltransferase synthesizes phosphatidylglycerophosphate (PGP). Sixth, phosphatidylglycerophosphatase and protein-tyrosine phosphatase dephosphorylates PGP to form phosphatidylglycerol (PG). Last, cardiolipin synthase catalyzes the synthesis of cardiolipin by transferring a phosphatidyl group from a second CDP-diacylglycerol to PG. It requires a divalent metal cation cofactor.